A KEGG organism pathway
Organism: Klebsiella pneumoniae Kp52.145 (Prokaryotes > Bacteria > Enterobacteria > Klebsiella)
Derived from the reference map by orthology, which does not show that the pathway is active here.

Reactions
5-Carboxy-2-pentenoyl-CoA => (3S)-3-Hydroxyadipyl-CoA. 5-Carboxy-2-pentenoyl-CoA + H2O <=> (3S)-3-Hydroxyadipyl-CoA (R06942, EC 4.2.1.17). Catalysed by enoyl-CoA hydratase: paaF (BN49_2536); 3-hydroxyacyl-CoA dehydrogenase / enoyl-CoA hydratase / 3-hydroxybutyryl-CoA epimerase: fadJ (BN49_3940); 3-hydroxyacyl-CoA dehydrogenase / enoyl-CoA hydratase / 3-hydroxybutyryl-CoA epimerase / enoyl-CoA isomerase: fadB (BN49_4499).
(3S)-3-Hydroxyadipyl-CoA => 3-Oxoadipyl-CoA. (3S)-3-Hydroxyadipyl-CoA + NAD+ <=> 3-Oxoadipyl-CoA + NADH + H+ (R06941, EC 1.1.1.35). Catalysed by 3-hydroxyacyl-CoA dehydrogenase / enoyl-CoA hydratase / 3-hydroxybutyryl-CoA epimerase: fadJ; 3-hydroxyacyl-CoA dehydrogenase / enoyl-CoA hydratase / 3-hydroxybutyryl-CoA epimerase / enoyl-CoA isomerase: fadB.

Name of this pathway: Caprolactam degradation - Klebsiella pneumoniae Kp52.145
KEGG pathway kpnk00930
Class: Metabolism > Xenobiotics biodegradation and metabolism
